One subsystem of lane121s003976_shovill (franciscozorrilla/soil_auxo), a genome-scale metabolic model of an organism or community that the file does not name: 12 reactions and 4 genes.
The model file names no subsystems; reactions are grouped by the subsystem or pathway that their identifiers have in BiGG, VMH, KEGG or MetaCyc, so a group may be only a fragment of its pathway.

- H2O + Two linked disacharide pentapeptide and tripeptide murein units (uncrosslinked, middle of chain) → D-Alanine + Two linked disacharide tetrapeptide and tripeptide murein units (uncrosslinked, middle of chain) in the periplasm. Murein D,D-carboxypeptidase (murein5p3p) (periplasm) (EC 3.4.16.4), encoded by contig00023_73.
- H2O + Two linked disacharide tetrapeptide and tripeptide murein units (uncrosslinked, middle of chain) → D-Alanine + Two linked disacharide tripeptide murein units (uncrosslinked, middle of chain) in the periplasm. Murein L,D-carboxypeptidase (murein4p3p) (periplasm) (EC 3.4.17.13), no gene assigned.
- 2 Undecaprenyl-diphospho-N-acetylmuramoyl-(N-acetylglucosamine)-L-ala-D-glu-meso-2,6-diaminopimeloyl-D-ala-D-ala [cytosol] → 2 H+ [cytosol] + Two linked disacharide pentapeptide murein units (uncrosslinked, middle of chain) [periplasm] + 2 Undecaprenyl diphosphate [cytosol]. Murein polymerizing transglycosylase, encoded by contig00008_44 or contig00023_44.
- Two linked disacharide pentapeptide murein units (uncrosslinked, middle of chain) → D-Alanine + Two disacharide linked murein units, pentapeptide crosslinked tetrapeptide (A2pm->D-ala) (middle of chain) in the periplasm. Murein crosslinking transpeptidase 1A:(A2pm->D-ala) (periplasm), encoded by contig00002_195.
- H2O + Two disacharide linked murein units, pentapeptide crosslinked tetrapeptide (A2pm->D-ala) (middle of chain) → D-Alanine + Two disacharide linked murein units, tetrapeptide corsslinked tetrapeptide (A2pm->D-ala) (middle of chain) in the periplasm. Murein D,D-carboxypeptidase (murein5px4p) (periplasm) (EC 3.4.16.4), encoded by contig00023_73.
- Two linked disacharide pentapeptide murein units (uncrosslinked, middle of chain) → D-Alanyl-D-alanine + Two disacharide linked murein units, pentapeptide corsslinked tripeptide (A2pm->A2pm) (middle of chain) in the periplasm. Murein crosslinking transpeptidase 1B:(A2pm->A2pm) (periplasm), encoded by contig00002_195.
- H2O + Two linked disacharide pentapeptide murein units (uncrosslinked, middle of chain) → D-Alanine + Two linked disacharide pentapeptide and tetrapeptide murein units (uncrosslinked, middle of chain) in the periplasm. Murein D,D-carboxypeptidase (murein5p5p) (periplasm) (EC 3.4.16.4), encoded by contig00023_73.
- H2O + Two linked disacharide pentapeptide and tetrapeptide murein units (uncrosslinked, middle of chain) → D-Alanine + Two linked disacharide tetrapeptide murein units (uncrosslinked, middle of chain) in the periplasm. Murein D,D-carboxypeptidase (murein5p4p) (periplasm) (EC 3.4.16.4), encoded by contig00023_73.
- H2O + Two linked disacharide tetrapeptide murein units (uncrosslinked, middle of chain) → D-Alanine + Two linked disacharide tetrapeptide and tripeptide murein units (uncrosslinked, middle of chain) in the periplasm. Murein L,D-carboxypeptidase (murein4p4p) (periplasm) (EC 3.4.17.13), no gene assigned.
- Two linked disacharide pentapeptide murein units (uncrosslinked, middle of chain) [periplasm] + Undecaprenyl-diphospho-N-acetylmuramoyl-(N-acetylglucosamine)-L-ala-D-glu-meso-2,6-diaminopimeloyl-D-ala-D-ala [cytosol] → H+ [cytosol] + Three linked disacharide pentapeptide murein units (uncrosslinked, middle of chain) [periplasm] + Undecaprenyl diphosphate [cytosol]. Murein polymerizing transglycosylase 2 (three linked units), no gene assigned.
- Three linked disacharide pentapeptide murein units (uncrosslinked, middle of chain) → 2 D-Alanine + Three disacharide linked murein units (pentapeptide crosslinked tetrapeptide (A2pm->D-ala) tetrapeptide corsslinked tetrapeptide (A2pm->D-ala)) (middle of chain) in the periplasm. Murein crosslinking transpeptidase 1A:(A2pm->D-ala) (periplasm), encoded by contig00002_195.
- H2O + Three disacharide linked murein units (pentapeptide crosslinked tetrapeptide (A2pm->D-ala) tetrapeptide corsslinked tetrapeptide (A2pm->D-ala)) (middle of chain) → D-Alanine + Three disacharide linked murein units (tetrapeptide crosslinked tetrapeptide (A2pm->D-ala) & tetrapeptide corsslinked tetrapeptide (A2pm->D-ala)) (middle of chain) in the periplasm. Murein D,D-carboxypeptidase (murein5px4px4p) (periplasm) (EC 3.4.16.4), encoded by contig00023_73.

Genes: contig00002_195, contig00023_73, contig00008_44, contig00023_44

Subsystem: Murein Biosynthesis